AGORA2 Enterococcus faecium E2134: genome-scale metabolic model of Enterococcus faecium E2134 (version 2.01)
AGORA2 reconstructs the metabolism of human-associated microbes: drafts from KBase/ModelSEED refined with the DEMETER pipeline (Heinken et al. 2023, PMID 36658342).

The model has 1071 reactions, 950 metabolites and 734 genes. Metabolites by compartment: cytosol 800, extracellular space 150.

Subsystems (reactions, genes):
- Exchange/demand reaction: 163, 114
- Transport, extracellular: 157, 180
- Glycerophospholipid metabolism: 112, 20
- Fatty acid synthesis: 101, 6
- Cell wall biosynthesis: 57, 26
- Nucleotide interconversion: 57, 31
- Glycolysis/gluconeogenesis: 29, 42
- Pentose phosphate pathway: 25, 23
- Pyrimidine synthesis: 22, 16
- Ubiquinone and other terpenoid-quinone biosynthesis: 19, 2
- Pyruvate metabolism: 18, 20
- Peptide metabolism: 18, 3
- Folate metabolism: 15, 13
- Arginine and proline metabolism: 12, 12
- Methionine and cysteine metabolism: 12, 16
- Terpenoid backbone biosynthesis: 12, 5
- Phenylalanine metabolism: 12, 14
- Pentose and glucuronate interconversions: 11, 11
- Aminosugar metabolism: 11, 12
- Purine synthesis: 11, 12
- Galactose metabolism: 10, 10
- NAD metabolism: 10, 8
- CoA synthesis: 9, 10
- Starch and sucrose metabolism: 9, 14
- Fructose and mannose metabolism: 9, 8
- Glycine, serine, alanine, and threonine metabolism: 8, 8
- Lysine metabolism: 7, 7
- Purine catabolism: 7, 6
- Valine, leucine, and isoleucine metabolism: 7, 4
- Plant polysaccharide degradation: 7, 3
- Pyrimidine catabolism: 7, 6
- Vitamin B12 metabolism: 6, 0
- Alanine and aspartate metabolism: 6, 8
- Tyrosine metabolism: 5, 9
- Glutamate metabolism: 5, 5
- Squalene and cholesterol synthesis: 5, 5
- Citric acid cycle: 5, 5
- Thiamine metabolism: 5, 6
- Propanoate metabolism: 4, 4
- Nucleotide salvage pathway: 4, 4
- Glutathione metabolism: 4, 5
- Drug metabolism: 4, 2
- Cholesterol metabolism: 4, 4
- Vitamin B6 metabolism: 4, 5
- Vitamin B2 metabolism: 4, 7
- Bile acid metabolism: 4, 2
- Reactions with no subsystem: 3, 5
- Inositol phosphate metabolism: 3, 1
- Benzoate degradation: 2, 2
- Butanoate metabolism: 2, 1
- Fatty acid oxidation: 2, 3
- Nucleotide sugar metabolism: 2, 3
- Urea cycle: 2, 1
- ROS detoxification: 2, 2
- Glyoxylate and dicarboxylate metabolism: 2, 1
- Phosphonate and phosphinate metabolism: 1, 1
- Ascorbate and aldarate metabolism: 1, 1
- Biotin metabolism: 1, 3
- Heme synthesis: 1, 1
- Heparan sulfate degradation: 1, 2
- tRNA Charging: 1, 1
- Tetrahydrobiopterin metabolism: 1, 1
- Miscellaneous: 1, 0
- Histidine metabolism: 1, 1
- Selenoamino acid metabolism: 1, 1
- Biosynthesis of siderophore group nonribosomal peptides: 1, 2
- Aminophosphonate metabolism: 1, 1
- Oxidative phosphorylation: 1, 1
- Lipoate metabolism: 1, 1
- Lipopolysaccharide biosynthesis: 1, 1
- Others: 1, 1
- Sulfur metabolism: 1, 2
- Unassigned: 1, 3